Lysine degradation - Streptococcus agalactiae CJB111
KEGG pathway sagj00310
Organism: Streptococcus agalactiae CJB111 (Prokaryotes > Bacteria > Bacilli > Streptococcus)
Projected from a reference pathway through KEGG orthologs, so not all of it need apply to this organism.
Class: Metabolism > Amino acid metabolism

Reactions
  5-Oxopentanoate <=> Glutarate. 5-Oxopentanoate + NAD+ + H2O <=> Glutarate + NADH + H+ (R02401, EC 1.2.1.20). Catalysed by succinate-semialdehyde dehydrogenase / glutarate-semialdehyde dehydrogenase: ID870_03770.
  Acetoacetyl-CoA => Acetyl-CoA. 2 Acetyl-CoA <=> CoA + Acetoacetyl-CoA (R00238, EC 2.3.1.9). Catalysed by acetyl-CoA C-acetyltransferase: ID870_06935.
  Enzyme N6-(dihydrolipoyl)lysine => Enzyme N6-(lipoyl)lysine. Enzyme N6-(dihydrolipoyl)lysine + NAD+ <=> Enzyme N6-(lipoyl)lysine + NADH + H+ (R07618, EC 1.8.1.4). Catalysed by dihydrolipoyl dehydrogenase: lpdA (ID870_04880).
